Organism: Mus musculus
Category: Metabolite Pathway / Metabolic
Propagated by homology from SMP0033916

Summary
A triglyceride (TG, triacylglycerol, TAG, or triacylglyceride) is an ester derived from glycerol and three fatty acids. Triglycerides are the main constituents of body fat in humans and other animals, as well as vegetable fat. They are also present in the blood to enable the bidirectional transference of adipose fat and blood glucose from the liver, and are a major component of human skin oils (Wikipedia). De novo biosynthesis of triglycerides is also known as the phosphatidic acid pathway, and it is mainly associated with the liver and adipose tissue. All membrane-localized enzymes are coloured dark green in the image. First, dihydroxyacetone phosphate (or glycerone phosphate) from glycolysis is used by the cytosolic enzyme glycerol-3-phosphate dehydrogenase [NAD(+)] to synthesize sn-glycerol 3-phosphate. Second, the mitochondrial outer membrane enzyme glycerol-3-phosphate acyltransferase esterifies an acyl-group to the sn-1 position of sn-glycerol 3-phosphate to form 1-acyl-sn-glycerol 3-phosphate (lysophosphatidic acid or LPA). The next three steps are localized to the endoplasmic reticulum membrane. The enzyme 1-acyl-sn-glycerol-3-phosphate acyltransferase converts LPA into phosphatidic acid (1,2-diacyl-sn-glycerol 3-phosphate) by esterifying an acyl-group to the sn-2 position of the glycerol backbone. Next, magnesium-dependent phosphatidate phosphatase catalyzes the conversion of phosphatidic acid into diacylglycerol. Last, the enzyme diacylglycerol O-acyltransferase synthesizes triacylglycerol from diacylglycerol and a fatty acyl-CoA.

Steps
1. NADH + Dihydroxyacetone phosphate + Hydrogen Ion => NAD + Glycerol 3-phosphate; catalysed by Glycerol-3-phosphate dehydrogenase [NAD(+)], cytoplasmic (Gpd1)
2. Eicosanoyl-CoA + Glycerol 3-phosphate => Coenzyme A + LPA(20:0/0:0); catalysed by Glycerol-3-phosphate acyltransferase 1, mitochondrial (Gpam)
3. Transport: LPA(20:0/0:0) [Mitochondrial Outer Membrane] => LPA(20:0/0:0) [Endoplasmic Reticulum Membrane]
4. LPA(20:0/0:0) + Octanoyl-CoA => Coenzyme A + PA(20:0/8:0); catalysed by 1-acyl-sn-glycerol-3-phosphate acyltransferase beta (Agpat2)
5. Water + PA(20:0/8:0) => DG(20:0/8:0/0:0) + Phosphate; catalysed by Phosphatidate phosphatase LPIN1 (Lpin1)
6. Isopentadecanoyl-CoA + DG(20:0/8:0/0:0) => Coenzyme A + TG(20:0/8:0/i-15:0); catalysed by Diacylglycerol O-acyltransferase 1 (Dgat1)

Linked pathways
Glycolysis via Dihydroxyacetone phosphate

Proteins
Diacylglycerol O-acyltransferase 1 (Dgat1, Q9Z2A7); Glycerol-3-phosphate acyltransferase 1, mitochondrial (Gpam, Q61586); Phosphatidate phosphatase LPIN1 (Lpin1, Q91ZP3); 1-acyl-sn-glycerol-3-phosphate acyltransferase beta (Agpat2, Q8K3K7); Glycerol-3-phosphate dehydrogenase [NAD(+)], cytoplasmic (Gpd1, P13707)

Metabolites
Coenzyme A; DG(20:0/8:0/0:0); Dihydroxyacetone phosphate; Eicosanoyl-CoA; Glycerol 3-phosphate; Hydrogen Ion; Isopentadecanoyl-CoA; LPA(20:0/0:0); NAD; NADH; Octanoyl-CoA; PA(20:0/8:0); Phosphate; TG(20:0/8:0/i-15:0); Water

References
PMID 8944226, PMID 3027100, PMID 3755721, PMID 3015943, PMID 11792863, PMID 11138012, PMID 16141072

Pathway: De Novo Triacylglycerol Biosynthesis TG(20:0/8:0/i-15:0) (SMP0101962, PW103002)